One subsystem of Streptococcus_criceti_MAG_02_testmultiplegenomes (TheMEMOLab/SalmonMicrobialGenomeAtlas_SMGA), a genome-scale metabolic model of Streptococcus criceti: 5 reactions and 3 genes.
The model file names no subsystems; reactions are grouped by the subsystem or pathway that their identifiers have in BiGG, VMH, KEGG or MetaCyc, so a group may be only a fragment of its pathway.

1. acetyl CoA 3 methyl 2 oxobutanoate C acetyltransferase thioester hydrolysing carboxymethyl forming, EC 2.3.3.13, 4.1.3.12
   H2O + Acetyl-CoA + 3-Methyl-2-oxobutanoate -> H+ + Coenzyme A + 3-Carboxy-3-hydroxy-4-methylpentanoate  (cytosol)
   Genes: Streptococcus_criceti_MAG_02__testmultiplegenomes.RAST.CDS.2065

2. R01652
   H+ + 3-Carboxy-4-methyl-2-oxopentanoate -> CO2 + 4-Methyl-2-oxopentanoate  (cytosol)
   Genes: unknown gene

3. 2 3 Dihydroxy 3 methylbutanoate NADP plus oxidoreductase isomerizing, EC 1.1.1.86
   Nicotinamide adenine dinucleotide phosphate + (R)-2,3-Dihydroxy-3-methylbutanoate <-> H+ + Nicotinamide adenine dinucleotide phosphate - reduced + 2-Oxo-3-hydroxyisovalerate  (cytosol)
   Genes: Streptococcus_criceti_MAG_02__testmultiplegenomes.RAST.CDS.2815

4. 2 3 Dihydroxy 3 methylpentanoate NADP plus oxidoreductase isomerizing, EC 1.1.1.86
   Nicotinamide adenine dinucleotide phosphate + (R)-2,3-Dihydroxy-3-methylpentanoate <-> H+ + Nicotinamide adenine dinucleotide phosphate - reduced + (R)-3-Hydroxy-3-methyl-2-oxopentanoate  (cytosol)
   Genes: Streptococcus_criceti_MAG_02__testmultiplegenomes.RAST.CDS.2815

5. pyruvate 2 oxobutanoate acetaldehydetransferase decarboxylating, EC 2.2.1.6
   H+ + Pyruvate + 2-Oxobutanoate -> CO2 + (S)-2-Aceto-2-hydroxybutanoate  (cytosol)
   Genes: Streptococcus_criceti_MAG_02__testmultiplegenomes.RAST.CDS.3435

Subsystem: Valine, leucine and isoleucine biosynthesis